Streptomycin biosynthesis in Sinorhizobium meliloti Rm41
Subsystem of Path2Models BMID000000142672, a genome-scale metabolic model of Sinorhizobium meliloti Rm41. It holds 9 reactions and 22 genes.
The model assigns no subsystems; reactions are grouped by the KEGG pathway of their KEGG reaction, so a group may be only a fragment of its pathway. Arrows are two-way because the pipeline did not curate directions.

- H(+) + beta-D-glucose 6-phosphate(2-) + ADP <-> ATP + D-glucopyranose in the intracellular. ATP:D-glucose 6-phosphotransferase (EC 2.7.1.1, 2.7.1.2), encoded by BN406_03292.
- beta-D-glucose 6-phosphate(2-) <-> 1D-myo-inositol 3-phosphate(2-) in the intracellular. 1D-myo-inositol-3-phosphate lyase (isomerizing) (EC 5.5.1.4), encoded by BN406_06417.
- H2O + 1D-myo-inositol 3-phosphate(2-) <-> myo-inositol + phosphate in the intracellular. 1D-myo-Inositol 3-phosphate phosphohydrolase (EC 3.1.3.25), encoded by BN406_00464 or BN406_02636 or BN406_06310 or BN406_06499 or BN406_06508.
- H(+) + NADH(2-) + 2,4,6/3,5-pentahydroxycyclohexanone <-> myo-inositol + NAD(+) in the intracellular. myo-Inositol:NAD+ 2-oxidoreductase (EC 1.1.1.18), encoded by BN406_05481 or BN406_06727 or BN406_06786.
- H(+) + dTDP-4-dehydro-6-deoxy-L-mannose(2-) + NADPH <-> NADP(+) + dTDP-6-deoxy-beta-L-mannose in the intracellular. dTDP-6-deoxy-L-talose:NADP+ 4-oxidoreductase (EC 1.1.1.133, 1.1.1.134), encoded by BN406_05757 or BN406_06074.
- dTDP-4-dehydro-6-deoxy-L-mannose(2-) <-> dTDP-4-dehydro-6-deoxy-alpha-D-glucose in the intracellular. dTDP-4-dehydro-6-deoxy-D-glucose 3,5-epimerase (EC 5.1.3.13), encoded by BN406_05431 or BN406_05759 or BN406_06072.
- H2O + dTDP-4-dehydro-6-deoxy-alpha-D-glucose <-> dTDP-alpha-D-glucose in the intracellular. dTDPglucose 4,6-hydro-lyase (EC 4.2.1.46), encoded by BN406_05758 or BN406_06073 or BN406_06220 or BN406_06427.
- H(+) + diphosphate(3-) + dTDP-alpha-D-glucose <-> H(+) + dTTP(3-) + alpha-D-glucose 1-phosphate(2-) in the intracellular. dTTP:alpha-D-glucose-1-phosphate thymidylyltransferase (EC 2.7.7.24, 2.7.7.33), encoded by BN406_05760 or BN406_06071.
- beta-D-glucose 6-phosphate(2-) <-> alpha-D-glucose 1-phosphate(2-) in the intracellular. alpha-D-Glucose 1-phosphate 1,6-phosphomutase (EC 5.4.2.2, 5.4.2.5), encoded by BN406_02703.